Organism: Pseudomonas aeruginosa
Category: Metabolite Pathway / Metabolic
Propagated by homology from SMP0001268

Reactions:
1. Dihydroxyacetone phosphate + Hydrogen Ion + NADPH => NADP + Glycerol 3-phosphate; catalyst: glycerol-3-phosphate dehydrogenase (aerobic); EC 1.1.1.94
2. CDP-DG(14:0/16:1(9Z)) + Glycerol 3-phosphate => Cytidine monophosphate + PGP(14:0/16:1(9Z)) + Hydrogen Ion; EC 2.7.8.5
3. Water + PGP(14:0/16:1(9Z)) => PG(14:0/16:1(9Z)) + Phosphate; catalyst: phosphatidylglycerophosphatase
4. PG(16:0/16:0) + PG(14:0/16:1(9Z)) => Glycerol + CL(16:0/16:0/14:0/16:1(9Z)); catalyst: cardiolipin synthase (clsA); EC 2.7.8.-
5. acyl-[acp] + Glycerol 3-phosphate => a holo-[acyl-carrier protein] + LPA(16:0/0:0); catalyst: Glycerol-3-phosphate acyltransferase (plsB); EC 2.3.1.15
6. LPA(16:0/0:0) + acyl-[acp] => a holo-[acyl-carrier protein] + PA(16:0/16:0); EC 2.3.1.51
7. Cytidine triphosphate + Hydrogen Ion + PA(16:0/16:0) => Pyrophosphate + CDP-DG(16:0/16:0)
8. L-Serine + CDP-DG(16:0/16:0) => Cytidine monophosphate + Hydrogen Ion + PS(16:0/16:0)
9. Hydrogen Ion + PS(16:0/16:0) => PE(16:0/16:0) + Carbon dioxide; catalyst: Phosphatidylserine decarboxylase proenzyme (psd)
10. PE(16:0/16:0) + PG(14:0/16:1(9Z)) => Ethanolamine + CL(16:0/16:0/14:0/16:1(9Z))
11. Palmityl-CoA + LPA(16:0/0:0) => Coenzyme A + PA(16:0/16:0)
12. Palmityl-CoA + Glycerol 3-phosphate => Coenzyme A + LPA(16:0/0:0); catalyst: Glycerol-3-phosphate acyltransferase (plsB)

Linked pathways:
Glycolysis and Pyruvate Dehydrogenase (SMP0000807) via Dihydroxyacetone phosphate

Proteins:
Cardiolipin synthase A (clsA, B7V5T6); acyl-[acp]; Phosphatidylserine decarboxylase proenzyme (psd, A6VD70); Glycerol-3-phosphate acyltransferase (plsB, B7V2U0)

Metabolites:
CDP-DG(14:0/16:1(9Z)); CDP-DG(16:0/16:0); CL(16:0/16:0/14:0/16:1(9Z)); Carbon dioxide; Coenzyme A; Cytidine monophosphate; Cytidine triphosphate; Dihydroxyacetone phosphate; Ethanolamine; Glycerol; Glycerol 3-phosphate; Hydrogen Ion; L-Serine; LPA(16:0/0:0); NADP; NADPH; PA(16:0/16:0); PE(16:0/16:0); PG(14:0/16:1(9Z)); PG(16:0/16:0); PGP(14:0/16:1(9Z)); PS(16:0/16:0); Palmityl-CoA; Phosphate; Pyrophosphate; Water; a holo-[acyl-carrier protein]

Summary:
Phospholipids are membrane components in P. aeruginosa. All phospholipids contain sn-glycerol-3-phosphate esterified with fatty acids at the sn-1 and sn-2 positions. The reaction starts from a glycerone phosphate (dihydroxyacetone phosphate) produced in glycolysis. The glycerone phosphate is transformed into an sn-glycerol 3-phosphate (glycerol 3 phosphate) by NADPH-driven glycerol-3-phosphate dehydrogenase. sn-Glycerol 3-phosphate is transformed to a 1-acyl-sn-glycerol 3-phosphate (lysophosphatidic acid). This can be achieved by an sn-glycerol-3-phosphate acyltransferase that interacts either with a long-chain acyl-CoA or with an acyl-[acp]. The 1-acyl-sn-glycerol 3-phosphate is transformed into a 1,2-diacyl-sn-glycerol 3-phosphate (phosphatidic acid) through a 1-acylglycerol-3-phosphate O-acyltransferase. This compound is then converted into a CPD-diacylglycerol through a CTP phosphatidate cytididyltransferase. CPD-diacylglycerol can be transformed either into an L-1-phosphatidylserine or an L-1-phosphatidylglycerol-phosphate through a phosphatidylserine synthase or a phosphatidylglycerophosphate synthase, respectively. The L-1-phosphatidylserine transforms into L-1-phosphatidylethanolamine through a phosphatidylserine decarboxylase. On the other hand, L-1-phosphatidylglycerol-phosphate gets transformed into an L-1-phosphatidyl-glycerol through a phosphatidylglycerophosphatase. These 2 products combine to produce a cardiolipin and an ethanolamine. The L-1 phosphatidyl-glycerol can also interact with cardiolipin synthase resulting in a glycerol and a cardiolipin.

References:
PMID 17038190, PMID 28767643, PMID 8654980, PMID 10984043, PMID 19047519

Pathway: Phospholipid Biosynthesis CL(16:0/16:0/14:0/16:1(9Z)) (SMP0121579, PW122887)